# Cardiolipin Biosynthesis CL(a-13:0/i-17:0/18:2(9Z,11Z)/i-24:0) (SMP0046885, PW047791)

Organism: Homo sapiens
Category: Disease

## Reactions and transport
1. NADH + Dihydroxyacetone phosphate + Hydrogen Ion => NAD + Glycerol 3-phosphate; enzyme: Glycerol-3-phosphate dehydrogenase [NAD(+)], cytoplasmic (GPD1)
2. Anteisotridecanoyl-CoA + Glycerol 3-phosphate => Coenzyme A + LPA(a-13:0/0:0); enzyme: Glycerol-3-phosphate acyltransferase 1, mitochondrial (GPAM)
3. Isoheptadecanoyl-CoA + LPA(a-13:0/0:0) => Coenzyme A + PA(a-13:0/i-17:0); enzyme: 1-acyl-sn-glycerol-3-phosphate acyltransferase epsilon (AGPAT5)
4. Cytidine triphosphate + PA(a-13:0/i-17:0) => CDP-DG(a-13:0/i-17:0) + Pyrophosphate; enzyme: Phosphatidate cytidylyltransferase 2 (CDS2); EC 2.7.7.41
5. CDP-DG(a-13:0/i-17:0) + Glycerol 3-phosphate => Cytidine monophosphate + PGP(a-13:0/i-17:0); enzyme: CDP-diacylglycerol--glycerol-3-phosphate 3-phosphatidyltransferase, mitochondrial (PGS1); EC 2.7.8.5
6. Water + PGP(a-13:0/i-17:0) => Phosphate + PG(a-13:0/i-17:0); enzyme: Phosphatidylglycerophosphatase and protein-tyrosine phosphatase 1 (PTPMT1)
7. CDP-DG(18:2(9Z,11Z)/i-24:0) + PG(a-13:0/i-17:0) => Cytidine monophosphate + CL(a-13:0/i-17:0/18:2(9Z,11Z)/i-24:0); enzyme: Cardiolipin synthase (CRLS1)

## Linked pathways
Glycolysis via Dihydroxyacetone phosphate

## Proteins
Phosphatidate cytidylyltransferase 2 (CDS2, O95674); Cardiolipin synthase (CRLS1, Q9UJA2); CDP-diacylglycerol--glycerol-3-phosphate 3-phosphatidyltransferase, mitochondrial (PGS1, Q32NB8); Glycerol-3-phosphate acyltransferase 1, mitochondrial (GPAM, Q9HCL2); Glycerol-3-phosphate dehydrogenase [NAD(+)], cytoplasmic (GPD1, P21695); Phosphatidylglycerophosphatase and protein-tyrosine phosphatase 1 (PTPMT1, Q8WUK0); 1-acyl-sn-glycerol-3-phosphate acyltransferase epsilon (AGPAT5, Q9NUQ2)

## Metabolites
Anteisotridecanoyl-CoA; CDP-DG(18:2(9Z,11Z)/i-24:0); CDP-DG(a-13:0/i-17:0); CL(a-13:0/i-17:0/18:2(9Z,11Z)/i-24:0); Coenzyme A; Cytidine monophosphate; Cytidine triphosphate; Dihydroxyacetone phosphate; Glycerol 3-phosphate; Hydrogen Ion; Isoheptadecanoyl-CoA; LPA(a-13:0/0:0); NAD; NADH; PA(a-13:0/i-17:0); PG(a-13:0/i-17:0); PGP(a-13:0/i-17:0); Phosphate; Pyrophosphate; Water

## Description
Cardiolipin (CL) is an important component of the inner mitochondrial membrane where it constitutes about 20% of the total lipid composition. It is essential for the optimal function of numerous enzymes that are involved in mitochondrial energy metabolism. (Wikipedia) Cardiolipin biosynthesis occurs mainly in the mitochondria, but there also exists an alternative synthesis route for CDP-diacylglycerol that takes place in the endoplasmic reticulum. This second route may supplement this pathway. All membrane-localized enzymes are coloured dark green in the image. First, dihydroxyacetone phosphate (or glycerone phosphate) from glycolysis is used by the cytosolic enzyme glycerol-3-phosphate dehydrogenase [NAD(+)] to synthesize sn-glycerol 3-phosphate. Second, the mitochondrial outer membrane enzyme glycerol-3-phosphate acyltransferase esterifies an acyl-group to the sn-1 position of sn-glycerol 3-phosphate to form 1-acyl-sn-glycerol 3-phosphate (lysophosphatidic acid or LPA). Third, the enzyme 1-acyl-sn-glycerol-3-phosphate acyltransferase converts LPA into phosphatidic acid (PA or 1,2-diacyl-sn-glycerol 3-phosphate) by esterifying an acyl-group to the sn-2 position of the glycerol backbone. PA is then transferred to the inner mitochondrial membrane to continue cardiolipin synthesis. Fourth, magnesium-dependent phosphatidate cytidylyltransferase catalyzes the conversion of PA into CDP-diacylglycerol. Fifth, CDP-diacylglycerol--glycerol-3-phosphate 3-phosphatidyltransferase synthesizes phosphatidylglycerophosphate (PGP). Sixth, phosphatidylglycerophosphatase and protein-tyrosine phosphatase dephosphorylates PGP to form phosphatidylglycerol (PG). Last, cardiolipin synthase catalyzes the synthesis of cardiolipin by transferring a phosphatidyl group from a second CDP-diacylglycerol to PG. It requires a divalent metal cation cofactor. Newly synthesized cardiolipins undergo remodeling, a process carried out by the enzyme tafazzin. A mutated tafazzin gene disrupts this post-synthetic remodeling and causes Barth syndrome (BTHS), an X-linked human disease (PMID: 16973164). BTHS patients seem to lack acyl specificity and consequently, many potential cardiolipin species can exist (PMID: 16226238).

## References
PMID 16678169, PMID 21173190, PMID 22409430, PMID 18238778, PMID 16460752, PMID 24549054, PMID 7772607, PMID 14702039, PMID 17974005